Glycerophospholipid metabolism in Achromobacter xylosoxidans (part 1 of 2)
Subsystem of Achromobacter xylosoxidans GCA_022488515.1 (cristalzucsd/Achromobacter_xylosoxidans), a genome-scale metabolic model of Achromobacter xylosoxidans. It holds 159 reactions and 31 genes.
The model file names no subsystems; reactions are grouped by the subsystem or pathway that their identifiers have in BiGG, VMH, KEGG or MetaCyc, so a group may be only a fragment of its pathway.

1. Glycerophosphodiester phosphodiesterase (Glycerophosphocholine), EC 3.1.4.46, 3.1.4.2
   Sn-Glycero-3-phosphocholine + H2O -> H+ + Glycerol 3-phosphate + Choline  (cytoplasm)
   Genes: G_MCH4577350__46__1 [MCH4577350.1]
   Rhea 16061, 16063; KEGG R01030; MetaNetX MNXR100410

2. Phosphatidylglycerol synthase (n-C18:0), EC 2.7.8.5
   Glycerol 3-phosphate + CDP-1,2-dioctadecanoylglycerol -> H+ + CMP + Phosphatidylglycerophosphate (dioctadecanoyl, n-C18:0)  (cytoplasm)
   Genes: G_MCH4572176__46__1 [MCH4572176.1]
   MetaNetX MNXR102595

3. Phosphatidylglycerol phosphate phosphatase (n-C18:0), EC 3.1.3.27
   H2O + Phosphatidylglycerophosphate (dioctadecanoyl, n-C18:0) -> Phosphate + Phosphatidylglycerol (dioctadecanoyl, n-C18:0)  (cytoplasm)
   Genes: G_MCH4576743__46__1 [MCH4576743.1]
   MetaNetX MNXR102566

4. Glycerol-3-phosphate acyltransferase (C14:1), EC 2.3.1.15
   Glycerol 3-phosphate + Cis-tetradec-7-enoyl-[acyl-carrier protein] (n-C14:1) -> 1-tetradec-7-enoyl-sn-glycerol 3-phosphate + Acyl carrier protein  (cytoplasm)
   Genes: G_MCH4575810__46__1 [MCH4575810.1]
   MetaNetX MNXR99856

5. 1-tetradec-7-enoyl-sn-glycerol 3-phosphate O-acyltransferase (n-C14:1), EC 2.3.1.51
   Cis-tetradec-7-enoyl-[acyl-carrier protein] (n-C14:1) + 1-tetradec-7-enoyl-sn-glycerol 3-phosphate -> 1,2-ditetradec-7-enoyl-sn-glycerol 3-phosphate + Acyl carrier protein  (cytoplasm)
   Genes: G_MCH4577274__46__1 [MCH4577274.1] or G_MCH4576850__46__1 [MCH4576850.1]
   MetaNetX MNXR95560

6. CDP-diacylglycerol synthetase (n-C14:1), EC 2.7.7.41
   H+ + 1,2-ditetradec-7-enoyl-sn-glycerol 3-phosphate + CTP -> CDP-1,2-ditetradec-7-enoylglycerol + Diphosphate  (cytoplasm)
   Genes: G_MCH4577062__46__1 [MCH4577062.1]
   MetaNetX MNXR97156

7. Phosphatidylglycerol synthase (n-C14:1)
   Glycerol 3-phosphate + CDP-1,2-ditetradec-7-enoylglycerol -> Phosphatidylglycerophosphate (ditetradec-7-enoyl, n-C14:1) + H+ + CMP  (cytoplasm)
   Genes: G_MCH4576021__46__1 [MCH4576021.1]
   MetaNetX MNXR102591

8. Phosphatidylglycerol phosphate phosphatase (n-C14:1)
   Phosphatidylglycerophosphate (ditetradec-7-enoyl, n-C14:1) + H2O -> Phosphate + Phosphatidylglycerol (ditetradec-7-enoyl, n-C14:1)  (cytoplasm)
   Genes: G_MCH4576743__46__1 [MCH4576743.1]
   MetaNetX MNXR102562

9. Phosphatidylserine syntase (n-C14:1)
   L-Serine + CDP-1,2-ditetradec-7-enoylglycerol -> H+ + CMP + Phosphatidylserine (ditetradec-7-enoyl, n-C14:1)  (cytoplasm)
   Genes: G_MCH4572534__46__1 [MCH4572534.1]
   MetaNetX MNXR103268

10. Phosphatidylserine decarboxylase (n-C14:1)
   H+ + Phosphatidylserine (ditetradec-7-enoyl, n-C14:1) -> Phosphatidylethanolamine (ditetradec-7-enoyl, n-C14:1) + CO2  (cytoplasm)
   Genes: G_MCH4574613__46__1 [MCH4574613.1]
   MetaNetX MNXR103231

11. Glycerol-3-phosphate acyltransferase (C18:1), EC 2.3.1.15
   Glycerol 3-phosphate + Cis-octadec-11-enoyl-[acyl-carrier protein] (n-C18:1) -> 1-octadec-11-enoyl-sn-glycerol 3-phosphate + Acyl carrier protein  (cytoplasm)
   Genes: G_MCH4575810__46__1 [MCH4575810.1]
   MetaNetX MNXR99862

12. 1-octadec-7-enoyl-sn-glycerol 3-phosphate O-acyltransferase (n-C18:1), EC 2.3.1.51
   1-octadec-11-enoyl-sn-glycerol 3-phosphate + Cis-octadec-11-enoyl-[acyl-carrier protein] (n-C18:1) -> 1,2-dioctadec-11-enoyl-sn-glycerol 3-phosphate + Acyl carrier protein  (cytoplasm)
   Genes: G_MCH4577274__46__1 [MCH4577274.1] or G_MCH4576850__46__1 [MCH4576850.1]
   MetaNetX MNXR95567

13. CDP-diacylglycerol synthetase (n-C18:1), EC 2.7.7.41
   H+ + 1,2-dioctadec-11-enoyl-sn-glycerol 3-phosphate + CTP -> Diphosphate + CDP-1,2-dioctadec-11-enoylglycerol  (cytoplasm)
   Genes: G_MCH4577062__46__1 [MCH4577062.1]
   MetaNetX MNXR97161

14. Phosphatidylglycerol synthase (n-C18:1), EC 2.7.8.5
   Glycerol 3-phosphate + CDP-1,2-dioctadec-11-enoylglycerol -> H+ + CMP + Phosphatidylglycerophosphate (dioctadec-11-enoyl, n-C18:1)  (cytoplasm)
   Genes: G_MCH4572176__46__1 [MCH4572176.1]
   MetaNetX MNXR102596

15. Phosphatidylglycerol phosphate phosphatase (n-C18:1), EC 3.1.3.27
   H2O + Phosphatidylglycerophosphate (dioctadec-11-enoyl, n-C18:1) -> Phosphate + Phosphatidylglycerol (dioctadec-11-enoyl, n-C18:1)  (cytoplasm)
   Genes: G_MCH4576743__46__1 [MCH4576743.1]
   MetaNetX MNXR102567

16. Cyclopropane fatty acid synthase (Phosphatidylglycerol, n-C18:0), EC 2.1.1.79
   2 S-Adenosyl-L-methionine + Phosphatidylglycerol (dioctadec-11-enoyl, n-C18:1) -> 2 H+ + 2 S-Adenosyl-L-homocysteine + Cyclopropane phosphatidylglycerol (dioctadec-11,12-cyclo-anoyl, n-C18:0 cyclo)  (cytoplasm)
   Genes: G_MCH4576712__46__1 [MCH4576712.1] or G_MCH4572125__46__1 [MCH4572125.1]
   MetaNetX MNXR96655

17. Phosphatidylserine syntase (n-C18:1), EC 2.7.8.8
   L-Serine + CDP-1,2-dioctadec-11-enoylglycerol -> H+ + Phosphatidylserine (dioctadec-11-enoyl, n-C18:1) + CMP  (cytoplasm)
   Genes: G_MCH4572534__46__1 [MCH4572534.1]
   MetaNetX MNXR103272

18. Phosphatidylserine decarboxylase (n-C18:1), EC 4.1.1.65
   H+ + Phosphatidylserine (dioctadec-11-enoyl, n-C18:1) -> Phosphatidylethanolamine (dioctadec-11-enoyl, n-C18:1) + CO2  (cytoplasm)
   Genes: G_MCH4574613__46__1 [MCH4574613.1]
   MetaNetX MNXR103235

19. Cyclopropane fatty acid synthase (Phosphatidylethanolamine, n-C18:0), EC 2.1.1.79
   2 S-Adenosyl-L-methionine + Phosphatidylethanolamine (dioctadec-11-enoyl, n-C18:1) -> 2 H+ + 2 S-Adenosyl-L-homocysteine + Cyclopropane phosphatidylethanolamine (dioctadec-11,12-cyclo-anoyl, n-C18:0 cyclo)  (cytoplasm)
   Genes: G_MCH4576712__46__1 [MCH4576712.1] or G_MCH4572125__46__1 [MCH4572125.1]
   MetaNetX MNXR96654

20. Glycerol-3-phosphate acyltransferase (C14:0), EC 2.3.1.15
   Glycerol 3-phosphate + Myristoyl-ACP (n-C14:0ACP) -> 1-tetradecanoyl-sn-glycerol 3-phosphate + Acyl carrier protein  (cytoplasm)
   Genes: G_MCH4575806__46__1 [MCH4575806.1]
   MetaNetX MNXR99855

21. 1-tetradecanoyl-sn-glycerol 3-phosphate O-acyltransferase (n-C14:0), EC 2.3.1.51
   1-tetradecanoyl-sn-glycerol 3-phosphate + Myristoyl-ACP (n-C14:0ACP) -> 1,2-ditetradecanoyl-sn-glycerol 3-phosphate + Acyl carrier protein  (cytoplasm)
   Genes: G_MCH4577274__46__1 [MCH4577274.1] or G_MCH4576850__46__1 [MCH4576850.1]
   MetaNetX MNXR95559

22. CDP-diacylglycerol synthetase (n-C14:0), EC 2.7.7.41
   H+ + CTP + 1,2-ditetradecanoyl-sn-glycerol 3-phosphate -> CDP-1,2-ditetradecanoylglycerol + Diphosphate  (cytoplasm)
   Genes: G_MCH4577062__46__1 [MCH4577062.1]
   MetaNetX MNXR97155

23. Phosphatidylglycerol synthase (n-C14:0)
   Glycerol 3-phosphate + CDP-1,2-ditetradecanoylglycerol -> H+ + Phosphatidylglycerophosphate (ditetradecanoyl, n-C14:0) + CMP  (cytoplasm)
   Genes: G_MCH4572176__46__1 [MCH4572176.1]
   MetaNetX MNXR102590

24. Phosphatidylglycerol phosphate phosphatase (n-C14:0)
   Phosphatidylglycerophosphate (ditetradecanoyl, n-C14:0) + H2O -> Phosphate + Phosphatidylglycerol (ditetradecanoyl, n-C14:0)  (cytoplasm)
   Genes: G_MCH4576743__46__1 [MCH4576743.1]
   MetaNetX MNXR102561

25. Glycerol-3-phosphate acyltransferase (C16:0), EC 2.3.1.15
   Glycerol 3-phosphate + Palmitoyl-ACP (n-C16:0ACP) -> 1-hexadecanoyl-sn-glycerol 3-phosphate + Acyl carrier protein  (cytoplasm)
   Genes: G_MCH4575810__46__1 [MCH4575810.1]
   MetaNetX MNXR99857

26. 1-hexadecanoyl-sn-glycerol 3-phosphate O-acyltransferase (n-C16:0), EC 2.3.1.51
   1-hexadecanoyl-sn-glycerol 3-phosphate + Palmitoyl-ACP (n-C16:0ACP) -> 1,2-dihexadecanoyl-sn-glycerol 3-phosphate + Acyl carrier protein  (cytoplasm)
   Genes: G_MCH4577274__46__1 [MCH4577274.1] or G_MCH4576850__46__1 [MCH4576850.1]
   MetaNetX MNXR95561

27. CDP-diacylglycerol synthetase (n-C16:0), EC 2.7.7.41
   1,2-dihexadecanoyl-sn-glycerol 3-phosphate + H+ + CTP -> Diphosphate + CDP-1,2-dihexadecanoylglycerol  (cytoplasm)
   Genes: G_MCH4577062__46__1 [MCH4577062.1]
   MetaNetX MNXR97157

28. Phosphatidylglycerol synthase (n-C16:0), EC 2.7.8.5
   Glycerol 3-phosphate + CDP-1,2-dihexadecanoylglycerol -> H+ + Phosphatidylglycerophosphate (dihexadecanoyl, n-C16:0) + CMP  (cytoplasm)
   Genes: G_MCH4572176__46__1 [MCH4572176.1]
   MetaNetX MNXR102592

29. Phosphatidylglycerol phosphate phosphatase (n-C16:0), EC 3.1.3.27
   Phosphatidylglycerophosphate (dihexadecanoyl, n-C16:0) + H2O -> Phosphate + Phosphatidylglycerol (dihexadecanoyl, n-C16:0)  (cytoplasm)
   Genes: G_MCH4576743__46__1 [MCH4576743.1]
   MetaNetX MNXR102563

30. Phosphatidylserine syntase (n-C16:0), EC 2.7.8.8
   L-Serine + CDP-1,2-dihexadecanoylglycerol -> H+ + Phosphatidylserine (dihexadecanoyl, n-C16:0) + CMP  (cytoplasm)
   Genes: G_MCH4572534__46__1 [MCH4572534.1]
   MetaNetX MNXR103269

31. Phosphatidylserine decarboxylase (n-C16:0), EC 4.1.1.65
   H+ + Phosphatidylserine (dihexadecanoyl, n-C16:0) -> Phosphatidylethanolamine (dihexadecanoyl, n-C16:0) + CO2  (cytoplasm)
   Genes: G_MCH4574613__46__1 [MCH4574613.1]
   MetaNetX MNXR103232

32. Glycerol-3-phosphate acyltransferase (C16:1), EC 2.3.1.15
   Glycerol 3-phosphate + Cis-hexadec-9-enoyl-[acyl-carrier protein] (n-C16:1) -> 1-hexadec-9-enoyl-sn-glycerol 3-phosphate + Acyl carrier protein  (cytoplasm)
   Genes: G_MCH4575810__46__1 [MCH4575810.1]
   MetaNetX MNXR99859

33. 1-hexadec-7-enoyl-sn-glycerol 3-phosphate O-acyltransferase (n-C16:1), EC 2.3.1.51
   Cis-hexadec-9-enoyl-[acyl-carrier protein] (n-C16:1) + 1-hexadec-9-enoyl-sn-glycerol 3-phosphate -> 1,2-dihexadec-9-enoyl-sn-glycerol 3-phosphate + Acyl carrier protein  (cytoplasm)
   Genes: G_MCH4577274__46__1 [MCH4577274.1] or G_MCH4576850__46__1 [MCH4576850.1]
   MetaNetX MNXR95564

34. CDP-diacylglycerol synthetase (n-C16:1), EC 2.7.7.41
   H+ + CTP + 1,2-dihexadec-9-enoyl-sn-glycerol 3-phosphate -> CDP-1,2-dihexadec-9-enoylglycerol + Diphosphate  (cytoplasm)
   Genes: G_MCH4577062__46__1 [MCH4577062.1]
   MetaNetX MNXR97159

35. Phosphatidylserine syntase (n-C16:1), EC 2.7.8.8
   CDP-1,2-dihexadec-9-enoylglycerol + L-Serine -> H+ + Phosphatidylserine (dihexadec-9-enoyl, n-C16:1) + CMP  (cytoplasm)
   Genes: G_MCH4572534__46__1 [MCH4572534.1]
   MetaNetX MNXR103270

36. Phosphatidylserine decarboxylase (n-C16:1), EC 4.1.1.65
   H+ + Phosphatidylserine (dihexadec-9-enoyl, n-C16:1) -> Phosphatidylethanolamine (dihexadec-9enoyl, n-C16:1) + CO2  (cytoplasm)
   Genes: G_MCH4574613__46__1 [MCH4574613.1]
   MetaNetX MNXR103233

37. Cyclopropane fatty acid synthase (Phosphatidylethanolamine, n-C16:0), EC 2.1.1.79
   2 S-Adenosyl-L-methionine + Phosphatidylethanolamine (dihexadec-9enoyl, n-C16:1) -> 2 H+ + Cyclopropane phosphatidylethanolamine (dihexadec-9,10-cyclo-anoyl, n-C16:0 cyclo) + 2 S-Adenosyl-L-homocysteine  (cytoplasm)
   Genes: G_MCH4576712__46__1 [MCH4576712.1] or G_MCH4572125__46__1 [MCH4572125.1]
   MetaNetX MNXR96652

38. Phosphatidylglycerol synthase (n-C16:1), EC 2.7.8.5
   CDP-1,2-dihexadec-9-enoylglycerol + Glycerol 3-phosphate -> H+ + Phosphatidylglycerophosphate (dihexadec-9-enoyl, n-C16:1) + CMP  (cytoplasm)
   Genes: G_MCH4572176__46__1 [MCH4572176.1]
   MetaNetX MNXR102594

39. Phosphatidylglycerol phosphate phosphatase (n-C16:1), EC 3.1.3.27
   Phosphatidylglycerophosphate (dihexadec-9-enoyl, n-C16:1) + H2O -> Phosphatidylglycerol (dihexadec-9-enoyl, n-C16:1) + Phosphate  (cytoplasm)
   Genes: G_MCH4576743__46__1 [MCH4576743.1]
   MetaNetX MNXR102565

40. Cyclopropane fatty acid synthase (Phosphatidylglycerol, n-C16:0), EC 2.1.1.79
   Phosphatidylglycerol (dihexadec-9-enoyl, n-C16:1) + 2 S-Adenosyl-L-methionine -> 2 H+ + 2 S-Adenosyl-L-homocysteine + Cyclopropane phosphatidylglycerol (dihexadec-9,10-cyclo-anoyl, n-C16:0 cyclo)  (cytoplasm)
   Genes: G_MCH4576712__46__1 [MCH4576712.1] or G_MCH4572125__46__1 [MCH4572125.1]
   MetaNetX MNXR96653

41. Glycerol-3-phosphate acyltransferase (C12:0), EC 2.3.1.15
   Glycerol 3-phosphate + Dodecanoyl-ACP (n-C12:0ACP) -> 1-dodecanoyl-sn-glycerol 3-phosphate + Acyl carrier protein  (cytoplasm)
   Genes: G_MCH4575810__46__1 [MCH4575810.1]
   MetaNetX MNXR99854

42. 1-tetradecanoyl-sn-glycerol 3-phosphate O-acyltransferase (n-C12:0), EC 2.3.1.51
   Dodecanoyl-ACP (n-C12:0ACP) + 1-dodecanoyl-sn-glycerol 3-phosphate -> 1,2-didodecanoyl-sn-glycerol 3-phosphate + Acyl carrier protein  (cytoplasm)
   Genes: G_MCH4577274__46__1 [MCH4577274.1] or G_MCH4576850__46__1 [MCH4576850.1]
   MetaNetX MNXR95558

43. CDP-diacylglycerol synthetase (n-C12:0), EC 2.7.7.41
   H+ + CTP + 1,2-didodecanoyl-sn-glycerol 3-phosphate -> CDP-1,2-didodecanoylglycerol + Diphosphate  (cytoplasm)
   Genes: G_MCH4577062__46__1 [MCH4577062.1]
   MetaNetX MNXR97154

44. Phosphatidylglycerol synthase (n-C12:0), EC 2.7.8.5
   CDP-1,2-didodecanoylglycerol + Glycerol 3-phosphate -> H+ + CMP + Phosphatidylglycerophosphate (didodecanoyl, n-C12:0)  (cytoplasm)
   Genes: G_MCH4572176__46__1 [MCH4572176.1]
   MetaNetX MNXR102589

45. Phosphatidylglycerol phosphate phosphatase (n-C14:0), EC 3.1.3.27
   H2O + Phosphatidylglycerophosphate (didodecanoyl, n-C12:0) -> Phosphate + Phosphatidylglycerol (didodecanoyl, n-C12:0)  (cytoplasm)
   Genes: G_MCH4576743__46__1 [MCH4576743.1]
   MetaNetX MNXR102560

46. Phosphatidylserine syntase (n-C12:0), EC 2.7.8.8
   CDP-1,2-didodecanoylglycerol + L-Serine -> H+ + Phosphatidylserine (didodecanoyl, n-C12:0) + CMP  (cytoplasm)
   Genes: G_MCH4572534__46__1 [MCH4572534.1]
   MetaNetX MNXR103266

47. Phosphatidylserine decarboxylase (n-C12:0), EC 4.1.1.65
   H+ + Phosphatidylserine (didodecanoyl, n-C12:0) -> Phosphatidylethanolamine (didodecanoyl, n-C12:0) + CO2  (cytoplasm)
   Genes: G_MCH4574613__46__1 [MCH4574613.1]
   MetaNetX MNXR103229

48. Acyl-phosphate:glycerol-3-phosphate acyltransferase (C12:0)
   Glycerol 3-phosphate + Dodecanoly-phosphate (n-C12:0) -> H+ + Phosphate + 1-dodecanoyl-sn-glycerol 3-phosphate  (cytoplasm)
   Genes: G_MCH4572456__46__1 [MCH4572456.1]
   MetaNetX MNXR95869

49. Acyl-phosphate:glycerol-3-phosphate acyltransferase (C18:0)
   Glycerol 3-phosphate + Octadecanoyl-phosphate (n-C18:0) -> H+ + Phosphate + 1-octadecanoyl-sn-glycerol 3-phosphate  (cytoplasm)
   Genes: G_MCH4572456__46__1 [MCH4572456.1]
   MetaNetX MNXR95874

50. 1-octadecanoyl-sn-glycerol 3-phosphate O-acyltransferase (n-C18:0), EC 2.3.1.51
   Octadecanoyl-ACP (n-C18:0ACP) + 1-octadecanoyl-sn-glycerol 3-phosphate -> 1,2-dioctadecanoyl-sn-glycerol 3-phosphate + Acyl carrier protein  (cytoplasm)
   Genes: G_MCH4577274__46__1 [MCH4577274.1] or G_MCH4576850__46__1 [MCH4576850.1]
   MetaNetX MNXR95565

51. CDP-diacylglycerol synthetase (n-C18:0), EC 2.7.7.41
   H+ + CTP + 1,2-dioctadecanoyl-sn-glycerol 3-phosphate -> CDP-1,2-dioctadecanoylglycerol + Diphosphate  (cytoplasm)
   Genes: G_MCH4577062__46__1 [MCH4577062.1]
   MetaNetX MNXR97160

52. Phosphatidylserine syntase (n-C18:0), EC 2.7.8.8
   L-Serine + CDP-1,2-dioctadecanoylglycerol -> H+ + Phosphatidylserine (dioctadecanoyl, n-C18:0) + CMP  (cytoplasm)
   Genes: G_MCH4572534__46__1 [MCH4572534.1]
   MetaNetX MNXR103271

53. Phosphatidylserine decarboxylase (n-C18:0), EC 4.1.1.65
   H+ + Phosphatidylserine (dioctadecanoyl, n-C18:0) -> Phosphatidylethanolamine (dioctadecanoyl, n-C18:0) + CO2  (cytoplasm)
   Genes: G_MCH4574613__46__1 [MCH4574613.1]
   MetaNetX MNXR103234

54. Acyl-phosphate:glycerol-3-phosphate acyltransferase (C16:1)
   Glycerol 3-phosphate + Hexadecanoyl-phosphate (n-C16:1) -> H+ + Phosphate + 1-hexadec-9-enoyl-sn-glycerol 3-phosphate  (cytoplasm)
   Genes: G_MCH4572456__46__1 [MCH4572456.1]
   MetaNetX MNXR95873

55. Acyl-phosphate:glycerol-3-phosphate acyltransferase (C16:0)
   Glycerol 3-phosphate + Hexadecanoyl-phosphate (n-C16:0) -> H+ + 1-hexadecanoyl-sn-glycerol 3-phosphate + Phosphate  (cytoplasm)
   Genes: G_MCH4572456__46__1 [MCH4572456.1]
   MetaNetX MNXR95872

56. Acyl-phosphate:glycerol-3-phosphate acyltransferase (C18:1)
   Glycerol 3-phosphate + Octadecanoyl-phosphate (n-C18:1) -> 1-octadec-11-enoyl-sn-glycerol 3-phosphate + H+ + Phosphate  (cytoplasm)
   Genes: G_MCH4572456__46__1 [MCH4572456.1]
   MetaNetX MNXR95875

57. Acyl-phosphate:glycerol-3-phosphate acyltransferase (C14:1)
   Glycerol 3-phosphate + Tetradecanoyl-phosphate (n-C14:1) -> H+ + Phosphate + 1-tetradec-7-enoyl-sn-glycerol 3-phosphate  (cytoplasm)
   Genes: G_MCH4572456__46__1 [MCH4572456.1]
   MetaNetX MNXR95871

58. Acyl-phosphate:glycerol-3-phosphate acyltransferase (C14:0)
   Glycerol 3-phosphate + Tetradecanoyl-phosphate (n-C14:0) -> H+ + Phosphate + 1-tetradecanoyl-sn-glycerol 3-phosphate  (cytoplasm)
   Genes: G_MCH4572456__46__1 [MCH4572456.1]
   MetaNetX MNXR95870

59. Glycerol-3-phosphate acyltransferase (C18:0), EC 2.3.1.15
   Glycerol 3-phosphate + Octadecanoyl-ACP (n-C18:0ACP) -> 1-octadecanoyl-sn-glycerol 3-phosphate + Acyl carrier protein  (cytoplasm)
   Genes: G_MCH4572456__46__1 [MCH4572456.1]
   MetaNetX MNXR99860

60. Glycerophosphodiester phosphodiesterase (Glycerophosphoinositol), EC 3.1.4.44
   H2O + Sn-Glycero-3-phospho-1-inositol -> H+ + Glycerol 3-phosphate + Myo-Inositol  (cytoplasm)
   Genes: G_MCH4577350__46__1 [MCH4577350.1]
   Rhea 16502, 16501; KEGG R01193; MetaNetX MNXR100414

61. Glycerophosphodiester phosphodiesterase (Glycerophosphocholine), EC 3.1.4.46, 3.1.4.2
   H2O + Sn-Glycero-3-phosphocholine -> H+ + Choline + Glycerol 3-phosphate  (periplasm)
   Genes: G_MCH4577350__46__1 [MCH4577350.1]
   Rhea 16061, 16063; KEGG R01030; MetaNetX MNXR100410

62. Glycerophosphodiester phosphodiesterase (Glycerophosphoserine), EC 3.1.4.46
   H2O + Glycerophosphoserine -> H+ + L-Serine + Glycerol 3-phosphate  (periplasm)
   Genes: G_MCH4577350__46__1 [MCH4577350.1]
   Rhea 29877, 29875; MetaNetX MNXR100412

63. Glycerophosphodiester phosphodiesterase (Glycerophosphoglycerol), EC 3.1.4.46
   Glycerophosphoglycerol + H2O -> H+ + Glycerol 3-phosphate + Glycerol  (cytoplasm)
   Genes: G_MCH4577350__46__1 [MCH4577350.1]
   MetaNetX MNXR100413

64. Lysophospholipase L2 (2-acylglycerophosphoethanolamine, n-C18:0), EC 3.1.1.5
   H2O + 2-Acyl-sn-glycero-3-phosphoethanolamine (n-C18:0) -> H+ + Octadecanoate (n-C18:0) + Sn-Glycero-3-phosphoethanolamine  (cytoplasm)
   Genes: G_MCH4576128__46__1 [MCH4576128.1]
   MetaNetX MNXR101188

65. Glycerophosphodiester phosphodiesterase (Glycerophosphoethanolamine), EC 3.1.4.46, 3.1.4.2
   Sn-Glycero-3-phosphoethanolamine + H2O -> H+ + Glycerol 3-phosphate + Ethanolamine  (cytoplasm)
   Genes: G_MCH4577350__46__1 [MCH4577350.1]
   Rhea 29320, 29322; KEGG R01470; MetaNetX MNXR100411

66. 2-acyl-glycerophospho-glycerol acyltransferase (n-C18:0)
   Octadecanoate (n-C18:0) + 2-Acyl-sn-glycero-3-phosphoglycerol (n-C18:0) + ATP -> Diphosphate + Phosphatidylglycerol (dioctadecanoyl, n-C18:0) + AMP  (cytoplasm)
   Genes: G_MCH4577437__46__1 [MCH4577437.1]
   MetaNetX MNXR94776

67. 2-acyl-glycerophospho-ethanolamine acyltransferase (n-C18:0), EC 2.3.1.40
   Octadecanoate (n-C18:0) + ATP + 2-Acyl-sn-glycero-3-phosphoethanolamine (n-C18:0) -> Diphosphate + Phosphatidylethanolamine (dioctadecanoyl, n-C18:0) + AMP  (cytoplasm)
   Genes: G_MCH4573151__46__1 [MCH4573151.1] or G_MCH4573525__46__1 [MCH4573525.1] or G_MCH4572148__46__1 [MCH4572148.1] or G_MCH4577761__46__1 [MCH4577761.1] or G_MCH4577016__46__1 [MCH4577016.1] or G_MCH4577437__46__1 [MCH4577437.1]
   MetaNetX MNXR94762

68. Phosphatidylglycerol phosphate phosphatase (periplasm, n-C14:0)
   H2O + Phosphatidylglycerophosphate (ditetradecanoyl, n-C14:0) -> Phosphatidylglycerol (ditetradecanoyl, n-C14:0) + Phosphate  (periplasm)
   Genes: G_MCH4576743__46__1 [MCH4576743.1]
   MetaNetX MNXR102561

69. Cardiolipin synthase (periplasmic, n-C14:0)
   2 Phosphatidylglycerol (ditetradecanoyl, n-C14:0) <-> Cardiolipin (tetratetradecanoyl, n-C14:0) + Glycerol  (periplasm)
   Genes: G_MCH4572304__46__1 [MCH4572304.1] or G_MCH4576019__46__1 [MCH4576019.1] or G_MCH4574276__46__1 [MCH4574276.1]
   MetaNetX MNXR96782

70. Cardiolipin synthase (periplasmic, n-C18:1)
   2 Phosphatidylglycerol (dioctadec-11-enoyl, n-C18:1) <-> Glycerol + Cardiolipin (tetraoctadec-11-enoyl, n-C18:1)  (periplasm)
   Genes: G_MCH4572304__46__1 [MCH4572304.1] or G_MCH4574276__46__1 [MCH4574276.1]
   MetaNetX MNXR96788

71. Cardiolipin synthase (periplasmic, n-C14:1)
   2 Phosphatidylglycerol (ditetradec-7-enoyl, n-C14:1) <-> Cardiolipin (tetratetradec-7-enoyl, n-C14:1) + Glycerol  (periplasm)
   Genes: G_MCH4572304__46__1 [MCH4572304.1] or G_MCH4576019__46__1 [MCH4576019.1] or G_MCH4574276__46__1 [MCH4574276.1]
   MetaNetX MNXR96783

72. Cardiolipin synthase (periplasmic, n-C16:1)
   2 Phosphatidylglycerol (dihexadec-9-enoyl, n-C16:1) <-> Glycerol + Cardiolipin (tetrahexadec-9-enoyl, n-C16:1)  (periplasm)
   MetaNetX MNXR96786

73. Cardiolipin hydrolase (periplasm, n-C16:1)
   H2O + Cardiolipin (tetrahexadec-9-enoyl, n-C16:1) -> H+ + 1,2-dihexadec-9-enoyl-sn-glycerol 3-phosphate + Phosphatidylglycerol (dihexadec-9-enoyl, n-C16:1)  (periplasm)
   MetaNetX MNXR96778

74. Cardiolipin synthase (periplasmic, n-C16:0)
   2 Phosphatidylglycerol (dihexadecanoyl, n-C16:0) <-> Glycerol + Cardiolipin (tetrahexadecanoyl, n-C16:0)  (periplasm)
   Genes: G_MCH4572304__46__1 [MCH4572304.1]
   MetaNetX MNXR96784

75. Cardiolipin synthase (periplasmic, n-C12:0)
   2 Phosphatidylglycerol (didodecanoyl, n-C12:0) <-> Cardiolipin (tetradodecanoyl, n-C12:0) + Glycerol  (periplasm)
   Genes: G_MCH4572304__46__1 [MCH4572304.1]
   MetaNetX MNXR96781

76. Cardiolipin synthase (periplasmic, n-C18:0)
   2 Phosphatidylglycerol (dioctadecanoyl, n-C18:0) <-> Glycerol + Cardiolipin (tetraoctadecanoyl, n-C18:0)  (periplasm)
   Genes: G_MCH4572304__46__1 [MCH4572304.1]
   MetaNetX MNXR96787

77. Phosphatidylglycerol phosphate phosphatase (periplasm, n-C14:1)
   H2O + Phosphatidylglycerophosphate (ditetradec-7-enoyl, n-C14:1) -> Phosphatidylglycerol (ditetradec-7-enoyl, n-C14:1) + Phosphate  (periplasm)
   Genes: G_MCH4576743__46__1 [MCH4576743.1]
   MetaNetX MNXR102562

78. Phospholipase A2 (phosphatidylglycerol, n-C14:1) (periplasm)
   H2O + Phosphatidylglycerol (ditetradec-7-enoyl, n-C14:1) -> H+ + Tetradecenoate (n-C14:1) + 1-Acyl-sn-glycero-3-phosphoglycerol (n-C14:1)  (periplasm)
   Genes: G_MCH4573937__46__1 [MCH4573937.1]
   MetaNetX MNXR103005

79. Lysophospholipase L1 (2-acylglycerophosphoglycerol, n-C14:1) (periplasm)
   H2O + 1-Acyl-sn-glycero-3-phosphoglycerol (n-C14:1) -> H+ + Tetradecenoate (n-C14:1) + Glycerophosphoglycerol  (periplasm)
   Genes: G_MCH4577101__46__1 [MCH4577101.1]
   MetaNetX MNXR101157

80. Glycerophosphodiester phosphodiesterase (Glycerophosphoglycerol), EC 3.1.4.46
   H2O + Glycerophosphoglycerol -> H+ + Glycerol + Glycerol 3-phosphate  (periplasm)
   Genes: G_MCH4577350__46__1 [MCH4577350.1]
   MetaNetX MNXR100413

81. Phosphatidylglycerol phosphate phosphatase (periplasm, n-C16:0), EC 3.1.3.27
   H2O + Phosphatidylglycerophosphate (dihexadecanoyl, n-C16:0) -> Phosphatidylglycerol (dihexadecanoyl, n-C16:0) + Phosphate  (periplasm)
   Genes: G_MCH4576743__46__1 [MCH4576743.1]
   MetaNetX MNXR102563